# Sulfur cycle - Dehalobacter sp. DCA
KEGG pathway ded01320
Organism: Dehalobacter sp. DCA (Prokaryotes > Bacteria > Clostridia > Dehalobacter)
The steps and any description are KEGG's general ones. This genome's genes are matched to them by orthology.
Class: Pathway map

Reactions:
* 3'-Phosphoadenylyl sulfate => Sulfite. Thioredoxin + 3'-Phosphoadenylyl sulfate <=> Thioredoxin disulfide + Sulfite + Adenosine 3',5'-bisphosphate (R02021, EC 1.8.4.8). Catalysed by phosphoadenosine phosphosulfate reductase: DHBDCA_p2458.
* Hydrogen sulfide => L-Cysteine. O-Acetyl-L-serine + Hydrogen sulfide <=> L-Cysteine + Acetate (R00897, EC 2.5.1.47). Catalysed by cysteine synthase: DHBDCA_p1742, DHBDCA_p1755.

Other genes on the map:
* DHBDCA_p2424: hypothetical protein [K16937; EC 1.8.5.2]
* DHBDCA_p768: DoxX [K16937; EC 1.8.5.2]

Modules complete in this genome:
* Cysteine biosynthesis, serine => cysteine (M00021)
